One subsystem of 1280940.3 (emmamglass/PATHGENN), a genome-scale metabolic model of Mycoplasmoides pneumoniae M2592: 7 reactions and 10 genes.
The model file names no subsystems; reactions are grouped by the subsystem or pathway that their identifiers have in BiGG, VMH, KEGG or MetaCyc, so a group may be only a fragment of its pathway.
Identifiers like dat:HRM2_08670 are KEGG genes, often of other species, which seem to stand in for this genome's matching genes.

1. Protein-N(pai)-phosphohistidine:sugar N(pai)-phosphotransferase, EC 2.7.1.69
   D-Mannitol + Protein N-pros-phosphohistidine <-> 1-O-phosphonato-D-mannitol + Protein histidine  (cytosol)
   Genes: dat:HRM2_08670 or mhs:MOS_199 or mpn:MPN653 or mpm:MPNA6510

2. Protein-N(pai)-phosphohistidine:sugar N(pai)-phosphotransferase, EC 2.7.1.69
   D-Fructose + Protein N-pros-phosphohistidine <-> D-fructose-1-phosphate + Protein histidine  (cytosol)
   Genes: mpm:MPNA0780

3. Fructose-1-Phosphate Kinase, EC 2.7.1.56
   D-fructose-1-phosphate + ATP <-> D-fructose-1,6-bisphosphate + ADP + H+  (cytosol)
   Genes: mpm:MPNA0790

4. D-Fructose 1-phosphate D-glyceraldehyde-3-phosphate-lyase, EC 4.1.2.13
   D-fructose-1-phosphate <-> D-Glyceraldehyde + Glycerone-phosphate  (cytosol)
   Genes: mpm:MPNA0250

5. D-Mannose 6-phosphate 1,6-phosphomutase, EC 5.4.2.8
   D-Mannose1-phosphate <-> D-mannose-6-phosphate  (cytosol)
   Genes: mpm:MPNA0660

6. D-Mannitol-1-Phosphate:Nad+ 5-Oxidoreductase, EC 1.1.1.140
   D-mannitol-1-phosphate + NAD <-> 6-O-phosphonato-beta-D-fructofuranose + NADH + H+  (cytosol)
   Genes: mpj:MPNE_0760

7. D-Allose-6-Phosphate Aldose-Ketose-Isomerase, EC 5.3.1.-
   D-Allose 6-phosphate <-> Allulose 6-phosphate  (cytosol)
   Genes: mpn:MPN595

Subsystem: Fructose and mannose metabolism